Phenylalanine, tyrosine and tryptophan biosynthesis in an organism or community that the file does not name
Subsystem of SRR9219985.asm1 (Gibbons-Lab/2021_microbiome_course_data), a genome-scale metabolic model of an organism or community that the file does not name. It holds 8 reactions and 8 genes.
The model file names no subsystems; reactions are grouped by the subsystem or pathway that their identifiers have in BiGG, VMH, KEGG or MetaCyc, so a group may be only a fragment of its pathway.

1. Anthranilate synthase 2 (ANS2), EC 4.1.3.27
   Chorismate + Ammonium -> Anthranilate + H2O + H+ + Pyruvate  (cytosol)
   Genes: k141_12_12 or k141_144_24 or (k141_12_11 and k141_12_12) or (k141_12_12 and k141_144_24)

2. Prephenate transaminase (AROAT)
   L-Glutamate + H+ + Prephenate <-> L-Arogenate + 2-Oxoglutarate  (cytosol)
   Genes: k141_83_30

3. L-Arogenate hydro-lyase (AROH), EC 4.2.1.51, 4.2.1.91
   L-Arogenate -> CO2 + H2O + L-Phenylalanine  (cytosol)
   Genes: k141_181_2

4. Phenylalanine racemase (PHER)
   L-Phenylalanine <-> D-phenylalanine + 2 H+  (cytosol)

5. Quinate dehydrogenase  pyrroloquinoline quinone (QUIDH), EC 1.1.5.8, 1.1.99.25
   Pyrroloquinoline-quinone + Quinate <-> 3-Dehydroquinate + Reduced pyrroloquinoline-quinone  (cytosol)
   Genes: k141_149_239

6. Quinate dehydrogenase  NADP (QUIDHy)
   Nicotinamide adenine dinucleotide phosphate + Quinate <-> 3-Dehydroquinate + H+ + Nicotinamide adenine dinucleotide phosphate - reduced  (cytosol)
   Genes: k141_89_3

7. QSDH
   Pyrroloquinoline-quinone + Shikimate <-> 3-Dehydroshikimate + Reduced pyrroloquinoline-quinone  (cytosol)
   Genes: k141_149_239

8. SKDH_1
   3-Dehydroshikimate + H+ + Nicotinamide adenine dinucleotide - reduced -> Nicotinamide adenine dinucleotide + Shikimate  (cytosol)
   Genes: k141_210_74